ModelinRefCondition_sucsal_c (bgoli/cbmpy-dev): Threonine and Lysine Metabolism
Organism: an organism or community that the file does not name
10 reactions.
The model file names no subsystems; reactions are grouped by the subsystem or pathway that their identifiers have in BiGG, VMH, KEGG or MetaCyc, so a group may be only a fragment of its pathway.

reaction | equation | compartment | EC | gene rule | PMID
HSK: homoserine kinase | ATP + L-Homoserine → ADP + H+ + O-Phospho-L-homoserine | cytosol | 2.7.1.39 | - | -
THRS: threonine synthase | H2O + O-Phospho-L-homoserine → Phosphate + L-Threonine | cytosol | 4.2.3.1 | - | -
SDPDS: succinyl-diaminopimelate desuccinylase | H2O + N-Succinyl-LL-2,6-diaminoheptanedioate → LL-2,6-Diaminoheptanedioate + Succinate | cytosol | 3.5.1.18 | - | -
DAPE: diaminopimelate epimerase | LL-2,6-Diaminoheptanedioate ⇌ meso-2,6-Diaminoheptanedioate | cytosol | 5.1.1.7 | - | -
DAPDC: diaminopimelate decarboxylase | H+ + meso-2,6-Diaminoheptanedioate → CO2 + L-Lysine | cytosol | 4.1.1.20 | - | -
LYSDC: lysine decarboxylase | H+ + L-Lysine → CO2 + 1,5-Diaminopentane | cytosol | 4.1.1.18 | - | -
SDPTA: succinyldiaminopimelate transaminase | 2-Oxoglutarate + N-Succinyl-LL-2,6-diaminoheptanedioate ⇌ L-Glutamate + N-Succinyl-2-L-amino-6-oxoheptanedioate | cytosol | 2.6.1.17 | - | -
DHDPS: dihydrodipicolinate synthase | Pyruvate + L-Aspartate 4-semialdehyde → H+ + 2 H2O + 2,3-Dihydrodipicolinate | cytosol | - | - | -
DHDPRy: dihydrodipicolinate reductase (NADPH) | H+ + NADPH + 2,3-Dihydrodipicolinate → NADP+ + 2,3,4,5-Tetrahydrodipicolinate | cytosol | 1.3.1.26 | - | -
THDPS: tetrahydrodipicolinate succinylase | H2O + 2,3,4,5-Tetrahydrodipicolinate + Succinyl-CoA → CoA + N-Succinyl-2-L-amino-6-oxoheptanedioate | cytosol | 2.3.1.117 | - | -